Transport, extracellular in Enterococcus faecium 7330381 1
Subsystem of AGORA2 Enterococcus faecium 7330381 1, a genome-scale metabolic model of Enterococcus faecium 7330381 1, version 2.01. It holds 154 reactions and 166 genes.

1. 1,2 diacylglycerol transport (extracellular to cytoplasm, n-C18:0)
   1,2-Diacyl-sn-glycerol (dioctadecanoyl, n-C18:0) [extracellular space] -> 1,2-Diacyl-sn-glycerol (dioctadecanoyl, n-C18:0) [cytosol]

2. 1,5-Diaminopentane (cadaverine) export
   1,5-Diaminopentane [cytosol] -> 1,5-Diaminopentane [extracellular space]

3. 2-Oxobutanoate transport via proton symport, reversible
   2-Oxobutanoate [extracellular space] + H+ [extracellular space] <-> 2-Oxobutanoate [cytosol] + H+ [cytosol]

4. Acetaldehyde Reversible Transport
   Acetaldehyde [extracellular space] <-> Acetaldehyde [cytosol]
   MetaNetX MNXR95212

5. N-acetylglucosamine transport via proton symport irreversible
   N-acetyl-D-glucosamine [extracellular space] + H+ [extracellular space] -> N-acetyl-D-glucosamine [cytosol] + H+ [cytosol]

6. N-Acetyl-D-glucosamine transport via PEP:Pyr PTS, EC 2.7.1.69
   N-acetyl-D-glucosamine [extracellular space] + Phosphoenolpyruvate [cytosol] -> N-acetyl-D-glucosamine 6-phosphate(2-) [cytosol] + Pyruvate [cytosol]
   Genes: SE5_RS10945 and unknown gene and (SE5_RS11340 or SE5_RS09525) and (SE5_RS09525 or SE5_RS11340)
   MetaNetX MNXR81468

7. R acetoin diffusion
   (R)-Acetoin [extracellular space] <-> (R)-Acetoin [cytosol]

8. acetate transporter
   Acetate [extracellular space] <-> Acetate [cytosol]

9. Adenosine Transport Cnt3
   Adenosine [extracellular space] + H+ [extracellular space] <-> Adenosine [cytosol] + H+ [cytosol]
   MetaNetX MNXR491

10. Adenosylcobalamin transport via ABC system
   Adenosylcobalamin [extracellular space] + ATP [cytosol] + H2O [cytosol] -> Adenosylcobalamin [cytosol] + ADP [cytosol] + H+ [cytosol] + phosphate [cytosol]
   Genes: 1157419.3.2024_58.peg
   MetaNetX MNXR79875

11. L-alanyl-L-aspartate transport via ABC system
   L-alanyl-L-aspartate [extracellular space] + ATP [cytosol] + H2O [cytosol] -> ADP [cytosol] + L-alanyl-L-aspartate [cytosol] + H+ [cytosol] + phosphate [cytosol]
   Genes: (SE5_RS03550 or SE5_RS05120) or (SE5_RS03560 or SE5_RS05130) or (SE5_RS03555 or SE5_RS05115) or (SE5_RS03575 or SE5_RS05135)
   MetaNetX MNXR66728

12. L-alanyl-L-glutamine transport via ABC system
   L-alanyl-L-glutamine [extracellular space] + ATP [cytosol] + H2O [cytosol] -> ADP [cytosol] + L-alanyl-L-glutamine [cytosol] + H+ [cytosol] + phosphate [cytosol]
   Genes: (SE5_RS03550 or SE5_RS05120) or (SE5_RS03560 or SE5_RS05130) or (SE5_RS05115 or SE5_RS03555) or (SE5_RS03575 or SE5_RS05135)
   MetaNetX MNXR66733

13. L-alanyl-L-glutamate transport via ABC system
   L-alanyl-L-glutamate [extracellular space] + ATP [cytosol] + H2O [cytosol] -> ADP [cytosol] + L-alanyl-L-glutamate [cytosol] + H+ [cytosol] + phosphate [cytosol]
   Genes: (SE5_RS03550 or SE5_RS05120) or (SE5_RS05130 or SE5_RS03560) or (SE5_RS05115 or SE5_RS03555) or (SE5_RS05135 or SE5_RS03575)
   MetaNetX MNXR27782

14. L-alanylglycine transport via ABC system
   L-alanylglycine [extracellular space] + ATP [cytosol] + H2O [cytosol] -> ADP [cytosol] + L-alanylglycine [cytosol] + H+ [cytosol] + phosphate [cytosol]
   Genes: (SE5_RS05120 or SE5_RS03550) or (SE5_RS05130 or SE5_RS03560) or (SE5_RS05115 or SE5_RS03555) or (SE5_RS05135 or SE5_RS03575)
   MetaNetX MNXR66734

15. L-alanyl-L-histidine transport via ABC system
   L-alanyl-L-histidine [extracellular space] + ATP [cytosol] + H2O [cytosol] -> ADP [cytosol] + L-alanyl-L-histidine [cytosol] + H+ [cytosol] + phosphate [cytosol]
   Genes: (SE5_RS05120 or SE5_RS03550) or (SE5_RS05130 or SE5_RS03560) or (SE5_RS05115 or SE5_RS03555) or (SE5_RS05135 or SE5_RS03575)
   MetaNetX MNXR66735

16. L-alanyl-L-leucine transport via ABC system
   L-alanyl-L-leucine [extracellular space] + ATP [cytosol] + H2O [cytosol] -> ADP [cytosol] + L-alanyl-L-leucine [cytosol] + H+ [cytosol] + phosphate [cytosol]
   Genes: (SE5_RS03550 or SE5_RS05120) or (SE5_RS05130 or SE5_RS03560) or (SE5_RS05115 or SE5_RS03555) or (SE5_RS03575 or SE5_RS05135)
   MetaNetX MNXR66736

17. Transport of Alanine via Pat4
   L-alanine [extracellular space] <-> L-alanine [cytosol]
   Genes: 1157419.3.447.peg or 1157419.3.838.peg

18. L-alanyl-L-threonine transport via ABC system
   L-alanyl-L-threonine [extracellular space] + ATP [cytosol] + H2O [cytosol] -> ADP [cytosol] + L-alanyl-L-threonine [cytosol] + H+ [cytosol] + phosphate [cytosol]
   Genes: (SE5_RS05120 or SE5_RS03550) or (SE5_RS05130 or SE5_RS03560) or (SE5_RS05115 or SE5_RS03555) or (SE5_RS03575 or SE5_RS05135)
   MetaNetX MNXR79909

19. arbutin transport via PEP:Pyr PTS
   Arbutin [extracellular space] + Phosphoenolpyruvate [cytosol] -> Arbutin 6-phosphate [cytosol] + Pyruvate [cytosol]
   Genes: unknown gene and (SE5_RS07040 or SE5_RS07035 or SE5_RS08100) and (SE5_RS08100 or SE5_RS07040 or SE5_RS07035) and (SE5_RS08100 or SE5_RS07040 or SE5_RS07035) and SE5_RS10945
   MetaNetX MNXR27756

20. L-arabinose transport via ABC system, EC 3.6.3.17
   L-arabinose [extracellular space] + ATP [cytosol] + H2O [cytosol] -> ADP [cytosol] + L-arabinose [cytosol] + H+ [cytosol] + phosphate [cytosol]
   Genes: (SE5_RS09030 and SE5_RS09025 and SE5_RS09020) or SE5_RS03500 or SE5_RS12155 or SE5_RS12160 or SE5_RS12165
   MetaNetX MNXR774

21. L arginine transport in via proton symport
   L-arginine [extracellular space] + H+ [extracellular space] -> L-arginine [cytosol] + H+ [cytosol]
   MetaNetX MNXR786

22. Y+Lat2 Utilized Transport
   L-arginine [extracellular space] + Ornithine [cytosol] <-> L-arginine [cytosol] + Ornithine [extracellular space]
   Genes: 1157419.3.1706.peg or 1157419.3.746.peg or 1157419.3.848.peg
   MetaNetX MNXR30738

23. arsenobetaine transport in via ABC system
   Arsenobetaine [extracellular space] + ATP [cytosol] + H2O [cytosol] -> ADP [cytosol] + Arsenobetaine [cytosol] + H+ [cytosol] + phosphate [cytosol]
   Genes: SE5_RS04105 and SE5_RS04105 and SE5_RS04110
   MetaNetX MNXR79898

24. Biotin transport via ABC system
   ATP [cytosol] + Biotin [extracellular space] + H2O [cytosol] -> ADP [cytosol] + Biotin [cytosol] + H+ [cytosol] + phosphate [cytosol]
   Genes: 1157419.3.425_16.peg
   MetaNetX MNXR27598

25. Calcium transport via proton antiport, irreversible
   calcium(2+) [extracellular space] + H+ [cytosol] -> calcium(2+) [cytosol] + H+ [extracellular space]
   MetaNetX MNXR1036

26. cadmium transport out via ABC system, EC 3.6.3.3, 3.6.3.46
   ATP [cytosol] + Cadmium [cytosol] + H2O [cytosol] -> ADP [cytosol] + Cadmium [extracellular space] + H+ [cytosol] + phosphate [cytosol]
   Genes: SE5_RS15410 or SE5_RS15420 or SE5_RS08375 or SE5_RS08405 or SE5_RS15470 or SE5_RS15455 or SE5_RS08400 or SE5_RS12310 or SE5_RS11085
   MetaNetX MNXR19981

27. cadmium transport out via antiport, reversible
   Cadmium [cytosol] + H+ [extracellular space] + potassium [extracellular space] <-> Cadmium [extracellular space] + H+ [cytosol] + potassium [cytosol]
   Genes: SE5_RS10850
   MetaNetX MNXR79902

28. potassium transport via uniport reversible (facilitated diffusion)
   potassium [extracellular space] <-> potassium [cytosol]
   MetaNetX MNXR3189

29. potassium proton antiporter irreversible
   H+ [extracellular space] + potassium [cytosol] -> H+ [cytosol] + potassium [extracellular space]
   Genes: (SE5_RS03735 or SE5_RS07650) or SE5_RS10830

30. Zinc transport out via antiport
   H+ [extracellular space] + potassium [extracellular space] + Zinc [cytosol] <-> H+ [cytosol] + potassium [cytosol] + Zinc [extracellular space]
   Genes: SE5_RS10850
   MetaNetX MNXR27629

31. zinc transport via ABC system, EC 3.6.3.5
   ATP [cytosol] + H2O [cytosol] + Zinc [extracellular space] -> ADP [cytosol] + H+ [cytosol] + phosphate [cytosol] + Zinc [cytosol]
   Genes: SE5_RS09730 and SE5_RS09720 and SE5_RS09725
   MetaNetX MNXR5385

32. cellobiose transport via PEPPyr PTS
   cellobiose [extracellular space] + Phosphoenolpyruvate [cytosol] -> 6-Phospho-beta-D-glucosyl-(1,4)-D-glucose [cytosol] + Pyruvate [cytosol]
   Genes: ((SE5_RS08985 or SE5_RS10610) and (SE5_RS11355 or SE5_RS10615 or SE5_RS03980 or SE5_RS11405 or SE5_RS08995)) or (SE5_RS07910 or SE5_RS10605 or SE5_RS08975)
   MetaNetX MNXR66727

33. L-cysteinylglycine transport via ABC system
   ATP [cytosol] + L-cysteinylglycine [extracellular space] + H2O [cytosol] -> ADP [cytosol] + L-cysteinylglycine [cytosol] + H+ [cytosol] + phosphate [cytosol]
   Genes: (SE5_RS05120 or SE5_RS03550) or (SE5_RS03560 or SE5_RS05130) or (SE5_RS03555 or SE5_RS05115) or (SE5_RS03575 or SE5_RS05135)
   MetaNetX MNXR1130

34. choline transport via ABC system
   ATP [cytosol] + Choline [extracellular space] + H2O [cytosol] -> ADP [cytosol] + Choline [cytosol] + H+ [cytosol] + phosphate [cytosol]
   Genes: SE5_RS05560 and SE5_RS05555 and SE5_RS05550 and SE5_RS05565
   MetaNetX MNXR1145

35. choline transport via proton symport, reversible
   Choline [extracellular space] + H+ [extracellular space] <-> Choline [cytosol] + H+ [cytosol]
   Genes: SE5_RS03725
   MetaNetX MNXR1146

36. Choline ABC transport
   ATP [cytosol] + Choline sulfate [extracellular space] + H2O [cytosol] -> ADP [cytosol] + Choline sulfate [cytosol] + H+ [cytosol] + phosphate [cytosol]
   Genes: SE5_RS05565 and SE5_RS05560 and SE5_RS05555 and SE5_RS05550
   MetaNetX MNXR1157

37. CO2 Transporter via Diffusion
   CO2 [extracellular space] <-> CO2 [cytosol]
   MetaNetX MNXR96810

38. cobalt transport in/out via permease (no H+)
   Co2+ [cytosol] <-> Co2+ [extracellular space]
   Genes: SE5_RS10485
   MetaNetX MNXR82021

39. L-carnitine transport via ABC system
   ATP [cytosol] + L-Carnitine [extracellular space] + H2O [cytosol] -> ADP [cytosol] + L-Carnitine [cytosol] + H+ [cytosol] + phosphate [cytosol]
   Genes: SE5_RS05565 and SE5_RS05555 and SE5_RS05560 and SE5_RS05550
   MetaNetX MNXR93923

40. Crotono-betaine ABC transport
   ATP [cytosol] + crotonobetaine [extracellular space] + H2O [cytosol] -> ADP [cytosol] + crotonobetaine [cytosol] + H+ [cytosol] + phosphate [cytosol]
   Genes: SE5_RS04105 and SE5_RS04110 and SE5_RS04105
   MetaNetX MNXR1315

41. D-Alanine Transport via Proton Symport
   D-alanine [extracellular space] + H+ [extracellular space] <-> D-alanine [cytosol] + H+ [cytosol]
   Genes: SE5_RS05365 or (unknown gene and SE5_RS05365)
   MetaNetX MNXR97135

42. Gemcitabine (2,2-difluorodeoxycytidine) Purine nucleoside ABC transporter
   ATP [cytosol] + Gemcitabine [extracellular space] + H2O [cytosol] -> ADP [cytosol] + Gemcitabine [cytosol] + H+ [cytosol] + phosphate [cytosol]

43. 2,2-Difluorodeoxyuridine export
   2,2-Difluorodeoxyuridine [cytosol] -> 2,2-Difluorodeoxyuridine [extracellular space]

44. L-Dopa/Dopamine antiport
   L-dopa [extracellular space] + Dopamine [cytosol] <-> L-dopa [cytosol] + Dopamine [extracellular space]
   Genes: 1157419.3.607.peg

45. L-Dopa/Dopamine antiport via Na+ and proton
   L-dopa [extracellular space] + Dopamine [cytosol] + H+ [cytosol] + Sodium [extracellular space] <-> L-dopa [cytosol] + Dopamine [extracellular space] + H+ [extracellular space] + Sodium [cytosol]
   Genes: 1157419.3.608.peg

46. Deoxyribose transport via ABC system
   ATP [cytosol] + 2-deoxy-D-ribose [extracellular space] + H2O [cytosol] -> ADP [cytosol] + 2-deoxy-D-ribose [cytosol] + H+ [cytosol] + phosphate [cytosol]
   Genes: unknown genes and SE5_RS06280 and unknown gene
   MetaNetX MNXR53371

47. d_Serine transport via proton symport
   H+ [extracellular space] + D-serine [extracellular space] <-> H+ [cytosol] + D-serine [cytosol]
   Genes: SE5_RS05365
   MetaNetX MNXR1803

48. D-Lactate Transport via Proton Symport
   H+ [extracellular space] + D-lactate [extracellular space] <-> H+ [cytosol] + D-lactate [cytosol]
   MetaNetX MNXR97838

49. ethanol reversible transport via proton symport
   Ethanol [extracellular space] + H+ [extracellular space] <-> Ethanol [cytosol] + H+ [cytosol]

50. iron (II) transport via ABC system
   ATP [cytosol] + Fe2+ [extracellular space] + H2O [cytosol] -> ADP [cytosol] + Fe2+ [cytosol] + H+ [cytosol] + phosphate [cytosol]
   Genes: SE5_RS04125
   MetaNetX MNXR2211

51. iron (III) transport via ABC system, EC 3.6.3.30
   ATP [cytosol] + Fe3+ [extracellular space] + H2O [cytosol] -> ADP [cytosol] + Fe3+ [cytosol] + H+ [cytosol] + phosphate [cytosol]
   MetaNetX MNXR2227

52. Ferrichrome transport via ABC module
   ATP [cytosol] + Ferrichrome [extracellular space] + H2O [cytosol] -> ADP [cytosol] + Ferrichrome [cytosol] + H+ [cytosol] + phosphate [cytosol]
   Genes: SE5_RS05185 and SE5_RS05170 and SE5_RS05180
   MetaNetX MNXR2233

53. formate transport in via proton symport
   Formate [extracellular space] + H+ [extracellular space] <-> Formate [cytosol] + H+ [cytosol]
   Genes: SE5_RS05275
   MetaNetX MNXR2278

54. D-fructose transport via PEP:Pyr PTS
   D-Fructose [extracellular space] + Phosphoenolpyruvate [cytosol] -> D-Fructose 1-phosphate [cytosol] + Pyruvate [cytosol]
   Genes: (SE5_RS14035 or SE5_RS10160 or SE5_RS10155) and SE5_RS10945 and (SE5_RS10160 or SE5_RS14035) and unknown gene and (SE5_RS14035 or SE5_RS10160)
   MetaNetX MNXR82881

55. Transport of D-Fructose via Uniport
   D-Fructose [extracellular space] <-> D-Fructose [cytosol]
   MetaNetX MNXR99663

56. Galactitol transport via PEP:Pyr PTS
   galactitol [extracellular space] + Phosphoenolpyruvate [cytosol] -> Galactitol 1-phosphate [cytosol] + Pyruvate [cytosol]
   Genes: unknown genes and SE5_RS10945 and unknown genes
   MetaNetX MNXR2532

57. D-galactose transport via ABC system, EC 3.6.3.17
   ATP [cytosol] + D-Galactose [extracellular space] + H2O [cytosol] -> ADP [cytosol] + D-Galactose [cytosol] + H+ [cytosol] + phosphate [cytosol]
   MetaNetX MNXR50923

58. Galactose Transport (Uniport)
   D-Galactose [extracellular space] <-> D-Galactose [cytosol]
   MetaNetX MNXR100025

59. D-glucosamine transport via PEP:Pyr PTS
   D-Glucosamine [extracellular space] + Phosphoenolpyruvate [cytosol] -> D-Glucosamine 6-phosphate [cytosol] + Pyruvate [cytosol]
   Genes: unknown gene and SE5_RS10945
   MetaNetX MNXR2545

60. gbbtn[c] ABC transport
   ATP [cytosol] + gamma-butyrobetaine [extracellular space] + H2O [cytosol] -> ADP [cytosol] + gamma-butyrobetaine [cytosol] + H+ [cytosol] + phosphate [cytosol]
   Genes: SE5_RS04105 and SE5_RS04110 and SE5_RS04105
   MetaNetX MNXR93926

61. D-glucose transport via ABC system, EC 3.6.3.17
   ATP [cytosol] + D-glucose [extracellular space] + H2O [cytosol] -> ADP [cytosol] + D-glucose [cytosol] + H+ [cytosol] + phosphate [cytosol]
   Genes: (SE5_RS09030 and SE5_RS09025 and SE5_RS09020) or SE5_RS03500
   MetaNetX MNXR93922

62. D-glucose transport via PEP:Pyr PTS
   D-glucose [extracellular space] + Phosphoenolpyruvate [cytosol] -> D-Glucose 6-phosphate [cytosol] + Pyruvate [cytosol]
   Genes: unknown genes and SE5_RS10945 and unknown genes or (SE5_RS06125 and SE5_RS06125)
   MetaNetX MNXR93928

63. L-glutamine transport via ABC system, EC 3.6.3.21
   ATP [cytosol] + L-glutamine [extracellular space] + H2O [cytosol] -> ADP [cytosol] + L-glutamine [cytosol] + H+ [cytosol] + phosphate [cytosol]
   Genes: SE5_RS12485 and SE5_RS14190 and unknown gene
   MetaNetX MNXR2704

64. 4-aminobutyrate/glutamate antiport
   4-Aminobutanoate [cytosol] + L-glutamate [extracellular space] <-> 4-Aminobutanoate [extracellular space] + L-glutamate [cytosol]
   Genes: SE5_RS13330
   MetaNetX MNXR31598

65. Glycyl-L-asparagine transport via ABC system
   ATP [cytosol] + Glycyl-L-asparagine [extracellular space] + H2O [cytosol] -> ADP [cytosol] + Glycyl-L-asparagine [cytosol] + H+ [cytosol] + phosphate [cytosol]
   Genes: (SE5_RS05120 or SE5_RS03550) or (SE5_RS05130 or SE5_RS03560) or (SE5_RS03555 or SE5_RS05115) or (SE5_RS05135 or SE5_RS03575)
   MetaNetX MNXR66738

66. Glycyl-L-aspartate transport via ABC system
   ATP [cytosol] + Glycyl-L-aspartate [extracellular space] + H2O [cytosol] -> ADP [cytosol] + Glycyl-L-aspartate [cytosol] + H+ [cytosol] + phosphate [cytosol]
   Genes: (SE5_RS05120 or SE5_RS03550) or (SE5_RS05130 or SE5_RS03560) or (SE5_RS05115 or SE5_RS03555) or (SE5_RS05135 or SE5_RS03575)
   MetaNetX MNXR66732

67. Glycine betaine transport via ABC system
   ATP [cytosol] + glycine betaine [extracellular space] + H2O [cytosol] -> ADP [cytosol] + glycine betaine [cytosol] + H+ [cytosol] + phosphate [cytosol]
   Genes: (SE5_RS04110 and SE5_RS04105 and SE5_RS04105) or SE5_RS11900 or SE5_RS11895 or SE5_RS04110
   MetaNetX MNXR2744

68. Gly-Cys ABC transporter
   ATP [cytosol] + Gly-Cys [extracellular space] + H2O [cytosol] -> ADP [cytosol] + Gly-Cys [cytosol] + H+ [cytosol] + phosphate [cytosol]
   Genes: (SE5_RS05120 or SE5_RS03550) or (SE5_RS03560 or SE5_RS05130) or (SE5_RS03555 or SE5_RS05115) or (SE5_RS05135 or SE5_RS03575)
   MetaNetX MNXR29608

69. Glycerol Transport via Channel
   Glycerol [cytosol] <-> Glycerol [extracellular space]
   Genes: SE5_RS05230 or SE5_RS05980
   MetaNetX MNXR100343

70. Glycyl-L-glutamine transport via ABC system
   ATP [cytosol] + Glycyl-L-glutamine [extracellular space] + H2O [cytosol] -> ADP [cytosol] + Glycyl-L-glutamine [cytosol] + H+ [cytosol] + phosphate [cytosol]
   Genes: (SE5_RS05120 or SE5_RS03550) or (SE5_RS03560 or SE5_RS05130) or (SE5_RS05115 or SE5_RS03555) or (SE5_RS05135 or SE5_RS03575)
   MetaNetX MNXR66739

71. Glycyl-L-glutamate transport via ABC system
   ATP [cytosol] + Glycyl-L-glutamate [extracellular space] + H2O [cytosol] -> ADP [cytosol] + Glycyl-L-glutamate [cytosol] + H+ [cytosol] + phosphate [cytosol]
   Genes: (SE5_RS03550 or SE5_RS05120) or (SE5_RS05130 or SE5_RS03560) or (SE5_RS03555 or SE5_RS05115) or (SE5_RS05135 or SE5_RS03575)
   MetaNetX MNXR66729

72. Transport of Glycylleucine by the Apical Pept1 Amino Acid Transporters
   Glycylleucine [extracellular space] + H+ [extracellular space] -> Glycylleucine [cytosol] + H+ [cytosol]
   Genes: (SE5_RS05120 or SE5_RS03550) or (SE5_RS03560 or SE5_RS05130) or (SE5_RS05115 or SE5_RS03555) or (SE5_RS03575 or SE5_RS05135)
   MetaNetX MNXR100350

73. Glycyl-L-methionine transport via ABC system
   ATP [cytosol] + Glycyl-L-methionine [extracellular space] + H2O [cytosol] -> ADP [cytosol] + Glycyl-L-methionine [cytosol] + H+ [cytosol] + phosphate [cytosol]
   Genes: (SE5_RS03550 or SE5_RS05120) or (SE5_RS05130 or SE5_RS03560) or (SE5_RS05115 or SE5_RS03555) or (SE5_RS03575 or SE5_RS05135)
   MetaNetX MNXR66730

74. Glycyl-L-phenylalanine transport via ABC system
   ATP [cytosol] + Glycylphenylalanine [extracellular space] + H2O [cytosol] -> ADP [cytosol] + Glycylphenylalanine [cytosol] + H+ [cytosol] + phosphate [cytosol]
   Genes: (SE5_RS03550 or SE5_RS05120) or (SE5_RS05130 or SE5_RS03560) or (SE5_RS03555 or SE5_RS05115) or (SE5_RS05135 or SE5_RS03575)
   MetaNetX MNXR29610

75. Glycyl-L-proline transport via ABC system
   ATP [cytosol] + Glycylproline [extracellular space] + H2O [cytosol] -> ADP [cytosol] + Glycylproline [cytosol] + H+ [cytosol] + phosphate [cytosol]
   Genes: (SE5_RS05120 or SE5_RS03550) or (SE5_RS03560 or SE5_RS05130) or (SE5_RS05115 or SE5_RS03555) or (SE5_RS03575 or SE5_RS05135)
   MetaNetX MNXR27780

76. Glycyl-L-tyrosine transport via ABC system
   ATP [cytosol] + Glycyl-L-tyrosine [extracellular space] + H2O [cytosol] -> ADP [cytosol] + Glycyl-L-tyrosine [cytosol] + H+ [cytosol] + phosphate [cytosol]
   Genes: (SE5_RS05120 or SE5_RS03550) or (SE5_RS05130 or SE5_RS03560) or (SE5_RS03555 or SE5_RS05115) or (SE5_RS05135 or SE5_RS03575)
   MetaNetX MNXR29611

77. Glycine Reversible Transport via Proton Symport
   Glycine [extracellular space] + H+ [extracellular space] <-> Glycine [cytosol] + H+ [cytosol]
   Genes: 1157419.3.447_7.peg or 1157419.3.838_7.peg
   MetaNetX MNXR100368

78. H2O Transport via Diffusion
   H2O [extracellular space] <-> H2O [cytosol]
   MetaNetX MNXR98641

79. Heme transport via ABC system, EC 3.6.3.41
   ATP [cytosol] + H2O [cytosol] + Protoheme [extracellular space] -> ADP [cytosol] + H+ [cytosol] + Protoheme [cytosol] + phosphate [cytosol]
   MetaNetX MNXR76153

80. Mercury (Hg+2) ABC transporter
   ATP [cytosol] + H2O [cytosol] + Hg2+ [cytosol] -> ADP [cytosol] + H+ [cytosol] + Hg2+ [extracellular space] + phosphate [cytosol]
   Genes: SE5_RS08400 or SE5_RS15455 or SE5_RS15470 or SE5_RS08405 or SE5_RS08375 or SE5_RS15410 or SE5_RS15420 or SE5_RS11085 or SE5_RS12310
   MetaNetX MNXR2956

81. Transport of L-Histidine by Y+ Transporter
   L-histidine [cytosol] <-> L-histidine [extracellular space]
   Genes: 1157419.3.695_16.peg

82. Hydroxymethylpyrimidine transport via ABC
   4-Amino-5-hydroxymethyl-2-methylpyrimidine [extracellular space] + ATP [cytosol] + H2O [cytosol] -> 4-Amino-5-hydroxymethyl-2-methylpyrimidine [cytosol] + ADP [cytosol] + H+ [cytosol] + phosphate [cytosol]
   Genes: 1157419.3.2013.peg

83. Hypoxanthine Transport
   Hypoxanthine [extracellular space] <-> Hypoxanthine [cytosol]
   Genes: SE5_RS05935 or SE5_RS11200
   MetaNetX MNXR100749

84. L-isoleucine reversible transport via proton symport
   H+ [extracellular space] + L-isoleucine [extracellular space] <-> H+ [cytosol] + L-isoleucine [cytosol]
   Genes: SE5_RS08155 or SE5_RS05355
   MetaNetX MNXR3095

85. Transport of L-Isoleucine  via Sodium Symport
   L-isoleucine [extracellular space] + Sodium [extracellular space] -> L-isoleucine [cytosol] + Sodium [cytosol]
   Genes: 1157419.3.445_27.peg
   MetaNetX MNXR100823

86. Lactulose transport via proton symport
   H+ [extracellular space] + Lactulose [extracellular space] <-> H+ [cytosol] + Lactulose [cytosol]

87. lactose transport via ABC system (import)
   ATP [cytosol] + H2O [cytosol] + Lactose [extracellular space] -> ADP [cytosol] + H+ [cytosol] + Lactose [cytosol] + phosphate [cytosol]
   MetaNetX MNXR3207

88. L-leucine reversible transport via proton symport
   H+ [extracellular space] + L-leucine [extracellular space] <-> H+ [cytosol] + L-leucine [cytosol]
   Genes: SE5_RS05355 or SE5_RS08155
   MetaNetX MNXR3223

89. Transport of L-Leucine via Sodium Symport
   L-leucine [extracellular space] + Sodium [extracellular space] -> L-leucine [cytosol] + Sodium [cytosol]
   Genes: 1157419.3.445_27.peg
   MetaNetX MNXR101056

90. L-lysine reversible transport via proton symport
   H+ [extracellular space] + L-lysine [extracellular space] <-> H+ [cytosol] + L-lysine [cytosol]
   Genes: 1157419.3.448_28.peg or 1157419.3.449_23_24.peg or 1157419.3.449_23_24.peg
   MetaNetX MNXR3355

91. L-Lactate Reversible Transport via Proton Symport
   H+ [extracellular space] + L-lactate [extracellular space] <-> H+ [cytosol] + L-lactate [cytosol]
   MetaNetX MNXR101277

92. maltohexaose transport via ABC system
   ATP [cytosol] + H2O [cytosol] + Maltohexaose [extracellular space] -> ADP [cytosol] + H+ [cytosol] + Maltohexaose [cytosol] + phosphate [cytosol]
   Genes: (SE5_RS16455 or SE5_RS13180 or SE5_RS16460) or (SE5_RS13175 or SE5_RS03905) or SE5_RS13185
   MetaNetX MNXR55687

93. Maltotriose transport via ABC system, EC 3.6.3
   ATP [cytosol] + H2O [cytosol] + maltotriose [extracellular space] -> ADP [cytosol] + H+ [cytosol] + maltotriose [cytosol] + phosphate [cytosol]
   Genes: unknown gene and (SE5_RS16460 or SE5_RS16455 or SE5_RS13180) and (SE5_RS13175 or SE5_RS03905) and SE5_RS13185
   MetaNetX MNXR55689

94. maltose transport via ABC system, EC 3.6.3.19
   ATP [cytosol] + H2O [cytosol] + Maltose [extracellular space] -> ADP [cytosol] + H+ [cytosol] + Maltose [cytosol] + phosphate [cytosol]
   Genes: (SE5_RS09025 and SE5_RS09030 and SE5_RS09020) or SE5_RS03500 or (SE5_RS13185 and (SE5_RS16460 or SE5_RS16455 or SE5_RS13180) and (SE5_RS03905 or SE5_RS13175))
   MetaNetX MNXR3403

95. maltose transport via PEP:Pyr PTS
   Maltose [extracellular space] + Phosphoenolpyruvate [cytosol] -> Maltose 6-phosphate [cytosol] + Pyruvate [cytosol]
   Genes: SE5_RS10945 and SE5_RS06125 and unknown gene and SE5_RS06125
   MetaNetX MNXR3404

96. mannotriose transport via ABC transporter
   ATP [cytosol] + H2O [cytosol] + mannotriose (beta-1,4) [extracellular space] -> ADP [cytosol] + H+ [cytosol] + mannotriose (beta-1,4) [cytosol] + phosphate [cytosol]

97. mannose transport via ABC transporter
   ATP [cytosol] + H2O [cytosol] + D-Mannose [extracellular space] -> ADP [cytosol] + H+ [cytosol] + D-Mannose [cytosol] + phosphate [cytosol]

98. D-mannose transport via PEP:Pyr PTS
   D-Mannose [extracellular space] + Phosphoenolpyruvate [cytosol] -> D-Mannose 6-phosphate [cytosol] + Pyruvate [cytosol]
   Genes: (SE5_RS10415 or SE5_RS05805 or SE5_RS03450) or ((SE5_RS10405 or SE5_RS03465 or SE5_RS05790) and unknown gene and (SE5_RS05795 or SE5_RS10405 or SE5_RS10400 or SE5_RS03460) and SE5_RS10945 and (SE5_RS10410 or SE5_RS05800 or SE5_RS03455))
   MetaNetX MNXR3429

99. L-methionyl-L-alanine transport via ABC system
   ATP [cytosol] + H2O [cytosol] + L-methionyl-L-alanine [extracellular space] -> ADP [cytosol] + H+ [cytosol] + L-methionyl-L-alanine [cytosol] + phosphate [cytosol]
   Genes: (SE5_RS03550 or SE5_RS05120) or (SE5_RS05130 or SE5_RS03560) or (SE5_RS05115 or SE5_RS03555) or (SE5_RS03575 or SE5_RS05135)
   MetaNetX MNXR79907

100. D-methionine transport via ABC system
   ATP [cytosol] + H2O [cytosol] + D-Methionine [extracellular space] -> ADP [cytosol] + H+ [cytosol] + D-Methionine [cytosol] + phosphate [cytosol]
   Genes: (SE5_RS06830 or SE5_RS07135) and (SE5_RS07130 or SE5_RS06825) and unknown gene
   MetaNetX MNXR3489

101. L-methionine S-oxide transport via ABC system
   ATP [cytosol] + H2O [cytosol] + L-Methionine Sulfoxide [extracellular space] -> ADP [cytosol] + H+ [cytosol] + L-Methionine Sulfoxide [cytosol] + phosphate [cytosol]
   Genes: unknown gene and (SE5_RS07135 or SE5_RS06830) and (SE5_RS06825 or SE5_RS07130)
   MetaNetX MNXR3496

102. L-methionine R-oxide transport via ABC system
   ATP [cytosol] + H2O [cytosol] + L-methionine-R-sulfoxide [extracellular space] -> ADP [cytosol] + H+ [cytosol] + L-methionine-R-sulfoxide [cytosol] + phosphate [cytosol]
   Genes: (SE5_RS06830 or SE5_RS07135) and (SE5_RS06825 or SE5_RS07130) and unknown gene
   MetaNetX MNXR27805

103. L-methionine transport via ABC system
   ATP [cytosol] + H2O [cytosol] + L-methionine [extracellular space] -> ADP [cytosol] + H+ [cytosol] + L-methionine [cytosol] + phosphate [cytosol]
   Genes: 1157419.3.1256_23.peg or 1157419.3.762_23.peg or 1157419.3.763_24.peg or 1157419.3.764_25.peg or 1157419.3.830_23.peg or 1157419.3.831_24.peg or 1157419.3.832_25.peg
   MetaNetX MNXR3503

104. Menaquinone Secretion/ Uptake (Menaquinone 8)
   Menaquinone 8 [cytosol] <-> Menaquinone 8 [extracellular space]

105. mannitol transport via PEP:Pyr PTS
   D-Mannitol [extracellular space] + Phosphoenolpyruvate [cytosol] -> D-Mannitol 1-phosphate [cytosol] + Pyruvate [cytosol]
   Genes: (SE5_RS03775 or SE5_RS03755) and (SE5_RS03760 or SE5_RS03785) and SE5_RS10945 and (SE5_RS03760 or SE5_RS03785) and unknown gene
   MetaNetX MNXR38088

106. manganese transport via ABC system, EC 3.6.3.35
   ATP [cytosol] + H2O [cytosol] + Mn2+ [extracellular space] -> ADP [cytosol] + H+ [cytosol] + Mn2+ [cytosol] + phosphate [cytosol]
   Genes: unknown gene and SE5_RS06525 and SE5_RS06535 and SE5_RS06530
   MetaNetX MNXR19986

107. manganese transport in via proton symport
   H+ [extracellular space] + Mn2+ [extracellular space] -> H+ [cytosol] + Mn2+ [cytosol]
   Genes: SE5_RS08075
   MetaNetX MNXR69476

108. Menaquinone 7 secretion
   Menaquinone 7 [cytosol] -> Menaquinone 7 [extracellular space]

109. Nicotinic acid transport in via ABC transporter
   ATP [cytosol] + H2O [cytosol] + Nicotinate [extracellular space] -> ADP [cytosol] + H+ [cytosol] + Nicotinate [cytosol] + phosphate [cytosol]
   Genes: 1157419.3.60.peg

110. Sodium Proton Antiporter (H:Na Is 1:1)
   H+ [extracellular space] + Sodium [cytosol] <-> H+ [cytosol] + Sodium [extracellular space]
   Genes: (SE5_RS11690 or SE5_RS13270) or (unknown gene and (SE5_RS11690 or SE5_RS13270))
   MetaNetX MNXR101803

111. Transport of Ammonium ion, EC 3.2.1.18
   Ammonium [extracellular space] <-> Ammonium [cytosol]
   MetaNetX MNXR82602

112. O2 transport in via diffusion
   O2 [extracellular space] -> O2 [cytosol]

113. Lead (Pb+2) ABC transporter
   ATP [cytosol] + H2O [cytosol] + Lead [cytosol] -> ADP [cytosol] + H+ [cytosol] + Lead [extracellular space] + phosphate [cytosol]
   Genes: SE5_RS11085 or SE5_RS12310 or SE5_RS15420 or SE5_RS15410 or SE5_RS08375 or SE5_RS08405 or SE5_RS15455 or SE5_RS15470 or SE5_RS08400
   MetaNetX MNXR94339

114. phosphate transport via ABC system, EC 3.6.3.27
   ATP [cytosol] + H2O [cytosol] + phosphate [extracellular space] -> ADP [cytosol] + H+ [cytosol] + 2 phosphate [cytosol]
   Genes: (SE5_RS07955 or SE5_RS08470) and SE5_RS07960 and SE5_RS07965 and (SE5_RS07975 or SE5_RS07970)
   MetaNetX MNXR4293

115. Pantothenate transport via ECF transporter
   ATP [cytosol] + H2O [cytosol] + (R)-Pantothenate [extracellular space] -> ADP [cytosol] + H+ [cytosol] + phosphate [cytosol] + (R)-Pantothenate [cytosol]
   Genes: 1157419.3.1950.peg or 1157419.3.879.peg

116. L-proline transport via ABC system
   ATP [cytosol] + H2O [cytosol] + L-proline [extracellular space] -> ADP [cytosol] + H+ [cytosol] + phosphate [cytosol] + L-proline [cytosol]
   Genes: SE5_RS11900 or SE5_RS11895
   MetaNetX MNXR4453

117. Putrescine-ABC transport, EC 3.6.3.31
   ATP [cytosol] + H2O [cytosol] + Putrescine [extracellular space] -> ADP [cytosol] + H+ [cytosol] + phosphate [cytosol] + Putrescine [cytosol]
   Genes: SE5_RS07385 and unknown gene and SE5_RS07395 and SE5_RS07390 and unknown genes and SE5_RS07380
   MetaNetX MNXR29076

118. Ubiquinone-8 uptake via ABC transporter
   ATP [cytosol] + H2O [cytosol] + Ubiquinone-8 [extracellular space] -> ADP [cytosol] + H+ [cytosol] + phosphate [cytosol] + Ubiquinone-8 [cytosol]

119. riboflavin transport in via proton symport reversible
   H+ [extracellular space] + Riboflavin [extracellular space] <-> H+ [cytosol] + Riboflavin [cytosol]
   Genes: SE5_RS11575
   MetaNetX MNXR4624

120. Riboflavin Transport (ATP Dependent)
   ATP [cytosol] + H2O [cytosol] + Riboflavin [extracellular space] -> ADP [cytosol] + H+ [cytosol] + phosphate [cytosol] + Riboflavin [cytosol]
   Genes: 1157419.3.1704.peg
   MetaNetX MNXR104031

121. salicin transport via PEP:Pyr PTS
   Phosphoenolpyruvate [cytosol] + Salicin [extracellular space] -> Pyruvate [cytosol] + Salicin 6-phosphate [cytosol]
   Genes: (SE5_RS07035 or SE5_RS07040 or SE5_RS08100) and unknown gene and SE5_RS10945 and (SE5_RS07040 or SE5_RS07035 or SE5_RS08100) and (SE5_RS08100 or SE5_RS07040 or SE5_RS07035)
   MetaNetX MNXR55898

122. D sorbitol transport via PEPPyr PTS
   Phosphoenolpyruvate [cytosol] + D-glucitol [extracellular space] -> Pyruvate [cytosol] + D-Sorbitol 6-phosphate [cytosol]
   Genes: (SE5_RS03835 or SE5_RS13535) and unknown gene and SE5_RS13545 and SE5_RS13540 and SE5_RS10945
   MetaNetX MNXR4785

123. L-serine reversible transport via proton symport
   H+ [extracellular space] + L-serine [extracellular space] <-> H+ [cytosol] + L-serine [cytosol]
   Genes: SE5_RS05365
   MetaNetX MNXR104352

124. Siroheme transport via ABC system
   ATP [cytosol] + H2O [cytosol] + Siroheme [extracellular space] -> ADP [cytosol] + H+ [cytosol] + phosphate [cytosol] + Siroheme [cytosol]

125. sulfate transport in via proton symport
   H+ [extracellular space] + sulfate [extracellular space] <-> H+ [cytosol] + sulfate [cytosol]
   Genes: SE5_RS10370
   MetaNetX MNXR4870

126. spermidine transport via ABC system, EC 3.6.3.31
   ATP [cytosol] + H2O [cytosol] + Spermidine [extracellular space] -> ADP [cytosol] + H+ [cytosol] + phosphate [cytosol] + Spermidine [cytosol]
   Genes: SE5_RS07385 and SE5_RS07395 and unknown gene and SE5_RS07390 and SE5_RS07380 and unknown genes
   MetaNetX MNXR29075

127. succinate transport via proton symport
   H+ [extracellular space] + Succinate [extracellular space] <-> H+ [cytosol] + Succinate [cytosol]
   MetaNetX MNXR4949

128. sucrose transport via PEP:Pyr PTS, EC 2.7.1.69
   Phosphoenolpyruvate [cytosol] + Sucrose [extracellular space] -> Pyruvate [cytosol] + Sucrose 6-phosphate [cytosol]
   Genes: SE5_RS07195 and SE5_RS07195 and SE5_RS10945 and unknown gene
   MetaNetX MNXR4963

129. thiamine transport via ABC system
   ATP [cytosol] + H2O [cytosol] + Thiamin [extracellular space] -> ADP [cytosol] + H+ [cytosol] + phosphate [cytosol] + Thiamin [cytosol]
   Genes: 1157419.3.1773_24.peg or 1157419.3.1774_23.peg or 1157419.3.1775_25.peg
   MetaNetX MNXR5051

130. L-threonine reversible transport via proton symport
   H+ [extracellular space] + L-threonine [extracellular space] <-> H+ [cytosol] + L-threonine [cytosol]
   MetaNetX MNXR5067

131. trehalose transport via PEP:Pyr PTS, EC 2.7.1.69
   Phosphoenolpyruvate [cytosol] + Trehalose [extracellular space] -> Pyruvate [cytosol] + alpha,alpha-Trehalose 6-phosphate [cytosol]
   Genes: SE5_RS05315 and SE5_RS10945 and unknown gene and SE5_RS05315
   MetaNetX MNXR5126

132. L-tryptophan reversible transport via proton symport
   H+ [extracellular space] + L-tryptophan [extracellular space] <-> H+ [cytosol] + L-tryptophan [cytosol]
   MetaNetX MNXR5145

133. Tyramine transport in via proton symport reversible
   H+ [extracellular space] + Tyramine [extracellular space] <-> H+ [cytosol] + Tyramine [cytosol]

134. L-tyrosine reversible transport via proton symport
   H+ [extracellular space] + L-tyrosine [extracellular space] <-> H+ [cytosol] + L-tyrosine [cytosol]
   Genes: 1157419.3.607.peg
   MetaNetX MNXR5180

135. uracil transport in via proton symport
   H+ [extracellular space] + uracil [extracellular space] -> H+ [cytosol] + uracil [cytosol]
   Genes: SE5_RS12795

136. L-valine reversible transport via proton symport
   H+ [extracellular space] + L-valine [extracellular space] <-> H+ [cytosol] + L-valine [cytosol]
   Genes: SE5_RS08155 or SE5_RS05355
   MetaNetX MNXR5323

137. L-Valine Transport in via Sodium Symport
   Sodium [extracellular space] + L-valine [extracellular space] -> Sodium [cytosol] + L-valine [cytosol]
   Genes: 1157419.3.445_27.peg
   MetaNetX MNXR105189

138. xanthine transport in via proton symport
   H+ [extracellular space] + Xanthine [extracellular space] -> H+ [cytosol] + Xanthine [cytosol]
   Genes: 1157419.3.1805.peg

139. Major Facilitator(MFS) TCDB:2.A.1.14.6
   Chloride [extracellular space] <-> Chloride [cytosol]
   Genes: SE5_RS08305
   MetaNetX MNXR1218

140. 7-Aminoclonazepam transport, reversible, hypothetical reaction
   7-Aminoclonazepam [extracellular space] <-> 7-Aminoclonazepam [cytosol]

141. 7-Amino Nitrozepam transport, reversible, hypothetical reaction
   7-Amino Nitrozepam [extracellular space] <-> 7-Amino Nitrozepam [cytosol]

142. Chloramphenicol transport, reversible, hypothetical reaction
   Chloramphenicol [extracellular space] <-> Chloramphenicol [cytosol]

143. Clonazepam transport, reversible, hypothetical reaction
   Clonazepam [extracellular space] <-> Clonazepam [cytosol]

144. Transport of 1,4-Dihydroxy-2-naphthoate, hypothetical reaction
   1,4-Dihydroxy-2-naphthoate [extracellular space] <-> 1,4-Dihydroxy-2-naphthoate [cytosol]

145. Nitrosochloramphenicol transport, reversible, hypothetical reaction
   Nitrosochloramphenicol [extracellular space] <-> Nitrosochloramphenicol [cytosol]

146. Nitrazepam transport, reversible, hypothetical reaction
   Nitrazepam, Benzalin, Neozepam [extracellular space] <-> Nitrazepam, Benzalin, Neozepam [cytosol]

147. Copper transport via ABC system, EC 3.6.3.4
   ATP [cytosol] + Cu2+ [extracellular space] + H2O [cytosol] -> ADP [cytosol] + Cu2+ [cytosol] + H+ [cytosol] + phosphate [cytosol]
   Genes: SE5_RS08400 or SE5_RS15470 or SE5_RS15455 or SE5_RS08375 or SE5_RS08405 or SE5_RS15410 or SE5_RS15420 or SE5_RS15330 or SE5_RS12310 or SE5_RS11085
   MetaNetX MNXR19990

148. Copper export via ATPase, EC 3.6.3, 3.6.3.4
   ATP [cytosol] + Cu2+ [cytosol] + H2O [cytosol] -> ADP [cytosol] + Cu2+ [extracellular space] + H+ [cytosol] + phosphate [cytosol]
   Genes: SE5_RS12310 or SE5_RS15330 or SE5_RS11085 or SE5_RS08400 or SE5_RS15455 or SE5_RS15470 or SE5_RS08405 or SE5_RS08375 or SE5_RS15420 or SE5_RS15410
   MetaNetX MNXR19990

149. Folate Transport by ABCa11
   ATP [cytosol] + Folate [cytosol] + H2O [cytosol] -> ADP [cytosol] + Folate [extracellular space] + H+ [cytosol] + phosphate [cytosol]
   Genes: 1157419.3.1739_25.peg or 1157419.3.381_27.peg or 1157419.3.382_27.peg or 1157419.3.383_26.peg or 1157419.3.57_25.peg

150. Folate Transport via Proton Symport
   Folate [extracellular space] + H+ [extracellular space] <-> Folate [cytosol] + H+ [cytosol]
   MetaNetX MNXR99612

151. magnesium transport via ABC system, EC 3.6.3.2
   ATP [cytosol] + H2O [cytosol] + magnesium [extracellular space] -> ADP [cytosol] + H+ [cytosol] + magnesium [cytosol] + phosphate [cytosol]
   MetaNetX MNXR3513

152. magnesium transport in/out via permease (no H+)
   magnesium [cytosol] <-> magnesium [extracellular space]
   Genes: SE5_RS10485
   MetaNetX MNXR3516

153. D-ribose transport out via ABC system
   ATP [cytosol] + H2O [cytosol] + D-ribose [cytosol] -> ADP [cytosol] + H+ [cytosol] + phosphate [cytosol] + D-ribose [extracellular space]
   Genes: unknown gene and SE5_RS06280 and unknown genes
   MetaNetX MNXR69860

154. D-ribose transport via ABC system, EC 3.6.3.17
   ATP [cytosol] + H2O [cytosol] + D-ribose [extracellular space] -> ADP [cytosol] + H+ [cytosol] + phosphate [cytosol] + D-ribose [cytosol]
   Genes: unknown gene and SE5_RS06280 and unknown genes
   MetaNetX MNXR69860

Genes: SE5_RS10945, SE5_RS11340, SE5_RS09525, 1157419.3.2024_58.peg, SE5_RS03550, SE5_RS05120, SE5_RS03560, SE5_RS05130, SE5_RS03555, SE5_RS05115, SE5_RS03575, SE5_RS05135, 1157419.3.447.peg, 1157419.3.838.peg, SE5_RS07040, SE5_RS07035, SE5_RS08100, SE5_RS09030, SE5_RS09025, SE5_RS09020, SE5_RS03500, SE5_RS12155, SE5_RS12160, SE5_RS12165, SE5_RS04105, SE5_RS04110, 1157419.3.425_16.peg, SE5_RS15410, SE5_RS15420, SE5_RS08375, SE5_RS08405, SE5_RS15470, SE5_RS15455, SE5_RS08400, SE5_RS12310, SE5_RS11085, SE5_RS10850, SE5_RS08985, SE5_RS10610, SE5_RS11355, SE5_RS10615, SE5_RS03980, SE5_RS11405, SE5_RS08995, SE5_RS07910, SE5_RS10605, SE5_RS08975, SE5_RS05560, SE5_RS05555, SE5_RS05550, SE5_RS05565, SE5_RS03725, SE5_RS10485, SE5_RS15330, SE5_RS05365, 1157419.3.607.peg, 1157419.3.608.peg, SE5_RS06280, SE5_RS04125, SE5_RS05185, SE5_RS05170, SE5_RS05180, 1157419.3.1739_25.peg, 1157419.3.381_27.peg, 1157419.3.382_27.peg, 1157419.3.383_26.peg, 1157419.3.57_25.peg, SE5_RS05275, SE5_RS14035, SE5_RS10160, SE5_RS10155, SE5_RS06125, SE5_RS12485, SE5_RS14190, SE5_RS13330, SE5_RS11900, SE5_RS11895, SE5_RS05230, SE5_RS05980, 1157419.3.447_7.peg, 1157419.3.838_7.peg, 1157419.3.695_16.peg, 1157419.3.2013.peg, SE5_RS05935, SE5_RS11200, SE5_RS08155, SE5_RS05355, 1157419.3.445_27.peg, SE5_RS03735, SE5_RS07650, SE5_RS10830, 1157419.3.448_28.peg, 1157419.3.449_23_24.peg, SE5_RS16455, SE5_RS13180, SE5_RS16460, SE5_RS13175, SE5_RS03905, SE5_RS13185, SE5_RS10415, SE5_RS05805, SE5_RS03450, SE5_RS10405, SE5_RS03465, SE5_RS05790, SE5_RS05795, SE5_RS10400, SE5_RS03460, SE5_RS10410, SE5_RS05800, SE5_RS03455, SE5_RS06830, SE5_RS07135, SE5_RS07130, SE5_RS06825, 1157419.3.1256_23.peg, 1157419.3.762_23.peg, 1157419.3.763_24.peg, 1157419.3.764_25.peg, 1157419.3.830_23.peg, 1157419.3.831_24.peg, 1157419.3.832_25.peg, SE5_RS03775, SE5_RS03755, SE5_RS03760, SE5_RS03785, SE5_RS06525, SE5_RS06535, SE5_RS06530, SE5_RS08075, 1157419.3.60.peg, SE5_RS11690, SE5_RS13270, SE5_RS07955, SE5_RS08470, SE5_RS07960, SE5_RS07965, SE5_RS07975, SE5_RS07970, 1157419.3.1950.peg, 1157419.3.879.peg, SE5_RS07385, SE5_RS07395, SE5_RS07390, SE5_RS07380, SE5_RS11575, 1157419.3.1704.peg, SE5_RS03835, SE5_RS13535, SE5_RS13545, SE5_RS13540, SE5_RS10370, SE5_RS07195, 1157419.3.1773_24.peg, 1157419.3.1774_23.peg, 1157419.3.1775_25.peg, SE5_RS05315, SE5_RS12795, 1157419.3.1805.peg, SE5_RS09730, SE5_RS09720, SE5_RS09725, 1157419.3.1706.peg, 1157419.3.746.peg, 1157419.3.848.peg, SE5_RS08305